One subsystem of iRJ1321_auto (svooss/iSO1949_N_oceanica-GEM), a genome-scale metabolic model of an organism or community that the file does not name: 3 reactions and 17 genes.

- NAD+ + Pyruvate + CoA → Reduced nicotinamide adenine dinucleotide + CO2 + Acetyl coenzyme A in the cytoplasm. Pyruvate dehydrogenase complex (EC 1.2.4.1, 2.3.1.12, 1.8.1.4), encoded by (Naga_100064g27 or Naga_101735g1 or Naga_101326g1 or Naga_100130g6 or Naga_100136g4 or Naga_101324g2) and (Naga_100039g1 or Naga_100001g181 or Naga_100050g7) and (Naga_100257g2 or Naga_100065g5 or Naga_100594g3 or Naga_100165g9 or Naga_100605g1 or Naga_100008g2 or Naga_100006g108 or Naga_100258g1).
- NAD+ + Pyruvate + CoA → Reduced nicotinamide adenine dinucleotide + CO2 + Acetyl coenzyme A in the chloroplast. Pyruvate dehydrogenase complex (EC 1.2.4.1, 2.3.1.12, 1.8.1.4), encoded by (Naga_100064g27 or Naga_101735g1 or Naga_101326g1 or Naga_100130g6 or Naga_100136g4 or Naga_101324g2) and (Naga_100039g1 or Naga_100001g181 or Naga_100050g7) and (Naga_100257g2 or Naga_100065g5 or Naga_100594g3 or Naga_100165g9 or Naga_100605g1 or Naga_100008g2 or Naga_100006g108 or Naga_100258g1).
- Pyruvate + NAD+ + CoA → CO2 + Reduced nicotinamide adenine dinucleotide + Acetyl coenzyme A in the mitochondrion. Pyruvate dehydrogenase complex (EC 1.2.4.1, 2.3.1.12, 1.8.1.4), encoded by (Naga_100064g27 or Naga_101735g1 or Naga_101326g1 or Naga_100130g6 or Naga_100136g4 or Naga_101324g2) and (Naga_100039g1 or Naga_100001g181 or Naga_100050g7) and (Naga_100257g2 or Naga_100065g5 or Naga_100594g3 or Naga_100165g9 or Naga_100605g1 or Naga_100008g2 or Naga_100006g108 or Naga_100258g1).

Genes: Naga_100064g27, Naga_101735g1, Naga_101326g1, Naga_100130g6, Naga_100136g4, Naga_101324g2, Naga_100039g1, Naga_100001g181, Naga_100050g7, Naga_100257g2, Naga_100065g5, Naga_100594g3, Naga_100165g9, Naga_100605g1, Naga_100008g2, Naga_100006g108, Naga_100258g1

Subsystem: Carbohydrate Metabolism: Glycolysis / Gluconeogenesis